Pentose phosphate pathway in Bifidobacterium longum subsp. infantis
Subsystem of Bifidobacterium longum infantis ATCC 15697 (SysBioengLab/iLR578), a genome-scale metabolic model of Bifidobacterium longum subsp. infantis. It holds 19 reactions and 15 genes.

reaction | equation | compartment | EC | gene rule | PMID
DRBK: Deoxyribokinase | ATP + 2-deoxy-D-ribose -> 2-deoxy-D-ribose 5-phosphate(2-) + ADP + H+ | cytosol | 2.7.1.15 | Blon_0640 or Blon_0963 | -
EDA: 2-dehydro-3-deoxy-phosphogluconate aldolase | 2-Dehydro-3-deoxy-D-gluconate 6-phosphate -> Glyceraldehyde 3-phosphate + pyruvate | cytosol | 4.1.2.14 | - | -
PKL: phosphoketolase | phosphate + D-xylulose 5-phosphate(2-) <-> Acetyl phosphate + Glyceraldehyde 3-phosphate + H2O | cytosol | 4.1.2.9 | - | -
TALA: Transaldolase | Glyceraldehyde 3-phosphate + Sedoheptulose 7-phosphate <-> D-Erythrose 4-phosphate + D-Fructose 6-phosphate | cytosol | 2.2.1.2 | Blon_1095 | -
FBA3: Sedoheptulose 1,7-bisphosphate D-glyceraldehyde-3-phosphate-lyase | Sedoheptulose 1,7-bisphosphate <-> Dihydroxyacetone phosphate + D-Erythrose 4-phosphate | cytosol | 4.1.2.13 | Blon_0120 | -
TKT2: Transketolase | D-Erythrose 4-phosphate + D-xylulose 5-phosphate(2-) <-> D-Fructose 6-phosphate + Glyceraldehyde 3-phosphate | cytosol | 2.2.1.1 | Blon_1096 | -
TKT1: Transketolase | alpha-D-Ribose 5-phosphate + D-xylulose 5-phosphate(2-) <-> Glyceraldehyde 3-phosphate + Sedoheptulose 7-phosphate | cytosol | 2.2.1.1 | Blon_1096 | -
G6PBDH: beta-D-Glucose-6-phosphateNADP+ 1-oxoreductase | beta-D-glucose 6-phosphate + NADP+ <-> 6-phospho-D-glucono-1,5-lactone + H+ + NADPH | cytosol | 1.1.1.49 | Blon_0210 | -
G6PDH2r: Glucose 6-Phosphate Dehydrogenase | D-Glucose 6-phosphate + NADP+ <-> 6-phospho-D-glucono-1,5-lactone + H+ + NADPH | cytosol | 1.1.1.363, 1.1.1.49 | Blon_0210 | -
PGL: 6-Phosphogluconolactonase | 6-phospho-D-glucono-1,5-lactone + H2O -> 6-Phospho-D-gluconate + H+ | cytosol | 3.1.1.31 | Blon_0208 | -
GND: Phosphogluconate Dehydrogenase | 6-Phospho-D-gluconate + NADP+ -> CO2 + NADPH + D-ribulose 5-phosphate(2-) | cytosol | 1.1.1.351, 1.1.1.44 | Blon_0666 or Blon_0207 | -
RPE: Ribulose 5-Phosphate 3-Epimerase | D-ribulose 5-phosphate(2-) <-> D-xylulose 5-phosphate(2-) | cytosol | 5.1.3.1 | Blon_1368 | -
RPI: Ribose-5-Phosphate Isomerase | alpha-D-Ribose 5-phosphate <-> D-ribulose 5-phosphate(2-) | cytosol | 5.3.1.6 | Blon_2191 | -
GNK: gluconokinase | ATP + D-gluconate -> 6-Phospho-D-gluconate + ADP + H+ | cytosol | 2.7.1.12 | Blon_0666 | -
RBK: Ribokinase | ATP + D-ribose -> ADP + H+ + alpha-D-Ribose 5-phosphate | cytosol | 2.7.1.15 | Blon_0640 or Blon_0963 | -
PRPPS: Phosphoribosylpyrophosphate Synthetase | ATP + alpha-D-Ribose 5-phosphate <-> AMP + H+ + 5-Phospho-alpha-D-ribose 1-diphosphate | cytosol | 2.7.6.1 | Blon_1726 or Blon_0233 | -
RBK_D: D-Ribulokinase | ATP + D-ribulose -> ADP + H+ + D-ribulose 5-phosphate(2-) | cytosol | 2.7.1.47 | Blon_0424 | -
RBK_L1: L-ribulokinase (L-ribulose) | ATP + L-Ribulose -> ADP + H+ + L-Ribulose 5-phosphate | cytosol | 2.7.1.16 | Blon_0424 | -
XYLK: Xylulokinase | ATP + D-xylulose -> ADP + H+ + D-xylulose 5-phosphate(2-) | cytosol | 2.7.1.17 | Blon_0572 | -

Genes: Blon_0640, Blon_0963, Blon_0120, Blon_0210, Blon_0666, Blon_0207, Blon_0208, Blon_1726, Blon_0233, Blon_0424, Blon_1368, Blon_2191, Blon_1095, Blon_1096, Blon_0572